Glycerophospholipid metabolism in Brevibacillus laterosporus
Subsystem of Brevibacillus_laterosporus_GI-9_SEED_model (opencobra/COBRA.papers), a genome-scale metabolic model of Brevibacillus laterosporus. It holds 7 reactions and 11 genes.
The model file names no subsystems; reactions are grouped by the subsystem or pathway that their identifiers have in BiGG, VMH, KEGG or MetaCyc, so a group may be only a fragment of its pathway.

1. sn-Glycero-3-phosphocholine glycerophosphohydrolase, EC 3.1.4.2, 3.1.4.46
   H2O + Glycerophosphocholine => H+ + Glycerol-3-phosphate + Choline  (cytosol_0)
   Genes: BLGI_RS12440 or BLGI_RS08930 or BLGI_RS15470 or BLGI_RS22370 or BLGI_RS10040

2. sn-Glycerol-3-phosphate:NADP+ 2-oxidoreductase, EC 1.1.1.94
   NADP + Glycerol-3-phosphate <=> NADPH + H+ + Glycerone-phosphate  (cytosol_0)
   Genes: BLGI_RS09655

3. sn-Glycerol-3-phosphate:NAD+ 2-oxidoreductase, EC 1.1.1.8, 1.1.1.94
   NAD + Glycerol-3-phosphate <=> NADH + H+ + Glycerone-phosphate  (cytosol_0)
   Genes: BLGI_RS09655

4. sn-Glycerol-3-phosphate:(acceptor) 2-oxidoreductase, EC 1.1.5.3, 1.1.99.5
   FAD + H+ + Glycerol-3-phosphate <=> Glycerone-phosphate + FADH2  (cytosol_0)
   Genes: BLGI_RS03925

5. CTP:sn-glycerol-3-phosphate cytidylyltransferase, EC 2.7.7.39
   Glycerol-3-phosphate + CTP => CDPglycerol + PPi  (cytosol_0)
   Genes: unknown gene

6. sn-Glycero-3-phosphoethanolamine glycerophosphohydrolase, EC 3.1.4.2, 3.1.4.46
   H2O + Glycerophosphoethanolamine => H+ + Glycerol-3-phosphate + Aminoethanol  (cytosol_0)
   Genes: BLGI_RS12440 or BLGI_RS08930 or BLGI_RS22370 or BLGI_RS10040 or BLGI_RS15470

7. ethanolamine ammonia lyase acetaldehyde forming, EC 4.3.1.7
   Aminoethanol => NH3 + Acetaldehyde  (cytosol_0)
   Genes: (BLGI_RS05225 or BLGI_RS03080) or (BLGI_RS05220 or BLGI_RS03075)